A KEGG organism pathway
Organism: Microbacterium sp. BDGP8 (Prokaryotes > Bacteria > Actinomycetota > Microbacterium)
Genes are placed on KEGG's reference pathway by orthology. The organism may not use every step.
Only part of this genome's gene assignments is listed here.

Genes:
- rnc (P6897_07595): ribonuclease III [K03685; EC 3.1.26.3]
- orn (P6897_07900): oligoribonuclease [K13288; EC 3.1.-.-]

The pathway described above: Ribosome biogenesis in eukaryotes - Microbacterium sp. BDGP8
KEGG pathway mibd03008
Class: Genetic Information Processing > Translation
